One subsystem of AGORA2 Anaerostipes nov ERR2221209, a genome-scale metabolic model of Anaerostipes nov ERR2221209, version 2.01: 114 reactions and 189 genes.

1. meso-2,6-Diaminoheptanedioate transport via proton symport, reversible
   meso-2,6-Diaminoheptanedioate [extracellular space] + H+ [extracellular space] <-> meso-2,6-Diaminoheptanedioate [cytosol] + H+ [cytosol]

2. N-Acetyl-D-glucosamine transport via PEP:Pyr PTS, EC 2.7.1.69
   N-acetyl-D-glucosamine [extracellular space] + Phosphoenolpyruvate [cytosol] -> N-acetyl-D-glucosamine 6-phosphate(2-) [cytosol] + Pyruvate [cytosol]
   Genes: unknown gene and ERR2221209.contigs.RAST.CDS.3191 and ERR2221209.contigs.RAST.CDS.3191 and (ERR2221209.contigs.RAST.CDS.2270 or ERR2221209.contigs.RAST.CDS.3553)
   MetaNetX MNXR81468

3. acetate transporter
   Acetate [extracellular space] <-> Acetate [cytosol]

4. L-alanyl-L-aspartate transport via ABC system
   L-alanyl-L-aspartate [extracellular space] + ATP [cytosol] + H2O [cytosol] -> ADP [cytosol] + L-alanyl-L-aspartate [cytosol] + H+ [cytosol] + phosphate [cytosol]
   Genes: ERR2221209.contigs.RAST.CDS.871 or ERR2221209.contigs.RAST.CDS.877
   MetaNetX MNXR66728

5. L-alanyl-L-glutamine transport via ABC system
   L-alanyl-L-glutamine [extracellular space] + ATP [cytosol] + H2O [cytosol] -> ADP [cytosol] + L-alanyl-L-glutamine [cytosol] + H+ [cytosol] + phosphate [cytosol]
   Genes: ERR2221209.contigs.RAST.CDS.871 or ERR2221209.contigs.RAST.CDS.877
   MetaNetX MNXR66733

6. L-alanyl-L-glutamate transport via ABC system
   L-alanyl-L-glutamate [extracellular space] + ATP [cytosol] + H2O [cytosol] -> ADP [cytosol] + L-alanyl-L-glutamate [cytosol] + H+ [cytosol] + phosphate [cytosol]
   Genes: ERR2221209.contigs.RAST.CDS.871 or ERR2221209.contigs.RAST.CDS.877
   MetaNetX MNXR27782

7. L-alanylglycine transport via ABC system
   L-alanylglycine [extracellular space] + ATP [cytosol] + H2O [cytosol] -> ADP [cytosol] + L-alanylglycine [cytosol] + H+ [cytosol] + phosphate [cytosol]
   Genes: ERR2221209.contigs.RAST.CDS.877 or ERR2221209.contigs.RAST.CDS.871
   MetaNetX MNXR66734

8. L-alanyl-L-histidine transport via ABC system
   L-alanyl-L-histidine [extracellular space] + ATP [cytosol] + H2O [cytosol] -> ADP [cytosol] + L-alanyl-L-histidine [cytosol] + H+ [cytosol] + phosphate [cytosol]
   Genes: ERR2221209.contigs.RAST.CDS.871 or ERR2221209.contigs.RAST.CDS.877
   MetaNetX MNXR66735

9. L-alanyl-L-leucine transport via ABC system
   L-alanyl-L-leucine [extracellular space] + ATP [cytosol] + H2O [cytosol] -> ADP [cytosol] + L-alanyl-L-leucine [cytosol] + H+ [cytosol] + phosphate [cytosol]
   Genes: ERR2221209.contigs.RAST.CDS.871 or ERR2221209.contigs.RAST.CDS.877
   MetaNetX MNXR66736

10. L-alanyl-L-threonine transport via ABC system
   L-alanyl-L-threonine [extracellular space] + ATP [cytosol] + H2O [cytosol] -> ADP [cytosol] + L-alanyl-L-threonine [cytosol] + H+ [cytosol] + phosphate [cytosol]
   Genes: ERR2221209.contigs.RAST.CDS.877 or ERR2221209.contigs.RAST.CDS.871
   MetaNetX MNXR79909

11. L-Alanine Reversible Transport via Proton Symport
   L-alanine [extracellular space] + H+ [extracellular space] <-> L-alanine [cytosol] + H+ [cytosol]
   MetaNetX MNXR95704

12. arbutin transport via PEP:Pyr PTS
   Arbutin [extracellular space] + Phosphoenolpyruvate [cytosol] -> Arbutin 6-phosphate [cytosol] + Pyruvate [cytosol]
   Genes: (ERR2221209.contigs.RAST.CDS.3553 or ERR2221209.contigs.RAST.CDS.2270) and (ERR2221209.contigs.RAST.CDS.839 or ERR2221209.contigs.RAST.CDS.135 or ERR2221209.contigs.RAST.CDS.1422 or ERR2221209.contigs.RAST.CDS.3598 or ERR2221209.contigs.RAST.CDS.408 or ERR2221209.contigs.RAST.CDS.2057) and (ERR2221209.contigs.RAST.CDS.2057 or ERR2221209.contigs.RAST.CDS.3598 or ERR2221209.contigs.RAST.CDS.408 or ERR2221209.contigs.RAST.CDS.1422 or ERR2221209.contigs.RAST.CDS.839 or ERR2221209.contigs.RAST.CDS.135) and (ERR2221209.contigs.RAST.CDS.135 or ERR2221209.contigs.RAST.CDS.839 or ERR2221209.contigs.RAST.CDS.1422 or ERR2221209.contigs.RAST.CDS.408 or ERR2221209.contigs.RAST.CDS.3598 or ERR2221209.contigs.RAST.CDS.2057) and unknown gene
   MetaNetX MNXR27756

13. L-arabinose transport via ABC system, EC 3.6.3.17
   L-arabinose [extracellular space] + ATP [cytosol] + H2O [cytosol] -> ADP [cytosol] + L-arabinose [cytosol] + H+ [cytosol] + phosphate [cytosol]
   Genes: unknown genes and ERR2221209.contigs.RAST.CDS.361
   MetaNetX MNXR774

14. arsenite transport via diffusion
   arsenite [extracellular space] <-> arsenite [cytosol]
   Genes: ERR2221209.contigs.RAST.CDS.2159 or ERR2221209.contigs.RAST.CDS.2158
   MetaNetX MNXR854

15. Arsenate transport via permease
   arsenate [extracellular space] <-> arsenate [cytosol]
   Genes: ERR2221209.contigs.RAST.CDS.2158 or ERR2221209.contigs.RAST.CDS.2159
   MetaNetX MNXR66725

16. Transport of (R)-3-hydroxybutanoate [extraorganism-cytosol](passive)
   (R)-3-hydroxybutyrate [extracellular space] <-> (R)-3-hydroxybutyrate [cytosol]
   Genes: ERR2221209.contigs.RAST.CDS.685 or ERR2221209.contigs.RAST.CDS.805
   MetaNetX MNXR29431

17. Biotin transport via ABC system
   ATP [cytosol] + Biotin [extracellular space] + H2O [cytosol] -> ADP [cytosol] + Biotin [cytosol] + H+ [cytosol] + phosphate [cytosol]
   Genes: ERR2221209.contigs.RAST.CDS.3168
   MetaNetX MNXR27598

18. Calcium transport via proton antiport, irreversible
   calcium(2+) [extracellular space] + H+ [cytosol] -> calcium(2+) [cytosol] + H+ [extracellular space]
   MetaNetX MNXR1036

19. cadmium transport out via ABC system, EC 3.6.3.3, 3.6.3.46
   ATP [cytosol] + Cadmium [cytosol] + H2O [cytosol] -> ADP [cytosol] + Cadmium [extracellular space] + H+ [cytosol] + phosphate [cytosol]
   Genes: ERR2221209.contigs.RAST.CDS.3429 or ERR2221209.contigs.RAST.CDS.546 or ERR2221209.contigs.RAST.CDS.2107 or ERR2221209.contigs.RAST.CDS.2198
   MetaNetX MNXR19981

20. cellobiose transport via PEPPyr PTS
   cellobiose [extracellular space] + Phosphoenolpyruvate [cytosol] -> 6-Phospho-beta-D-glucosyl-(1,4)-D-glucose [cytosol] + Pyruvate [cytosol]
   Genes: ((ERR2221209.contigs.RAST.CDS.1784 or ERR2221209.contigs.RAST.CDS.3455) and (ERR2221209.contigs.RAST.CDS.365 or ERR2221209.contigs.RAST.CDS.3453 or ERR2221209.contigs.RAST.CDS.364)) or ERR2221209.contigs.RAST.CDS.3454
   MetaNetX MNXR66727

21. L-cysteinylglycine transport via ABC system
   ATP [cytosol] + L-cysteinylglycine [extracellular space] + H2O [cytosol] -> ADP [cytosol] + L-cysteinylglycine [cytosol] + H+ [cytosol] + phosphate [cytosol]
   Genes: ERR2221209.contigs.RAST.CDS.877 or ERR2221209.contigs.RAST.CDS.871
   MetaNetX MNXR1130

22. choline transport via ABC system
   ATP [cytosol] + Choline [extracellular space] + H2O [cytosol] -> ADP [cytosol] + Choline [cytosol] + H+ [cytosol] + phosphate [cytosol]
   Genes: unknown gene and ERR2221209.contigs.RAST.CDS.1669 and unknown genes
   MetaNetX MNXR1145

23. Choline ABC transport
   ATP [cytosol] + Choline sulfate [extracellular space] + H2O [cytosol] -> ADP [cytosol] + Choline sulfate [cytosol] + H+ [cytosol] + phosphate [cytosol]
   Genes: unknown gene and ERR2221209.contigs.RAST.CDS.1669 and unknown genes
   MetaNetX MNXR1157

24. CO2 Transporter via Diffusion
   CO2 [extracellular space] <-> CO2 [cytosol]
   MetaNetX MNXR96810

25. cobalt transport in/out via permease (no H+)
   Co2+ [cytosol] <-> Co2+ [extracellular space]
   Genes: ERR2221209.contigs.RAST.CDS.2050 or ERR2221209.contigs.RAST.CDS.3128
   MetaNetX MNXR82021

26. L-carnitine transport via ABC system
   ATP [cytosol] + L-Carnitine [extracellular space] + H2O [cytosol] -> ADP [cytosol] + L-Carnitine [cytosol] + H+ [cytosol] + phosphate [cytosol]
   Genes: unknown gene and ERR2221209.contigs.RAST.CDS.1669 and unknown genes
   MetaNetX MNXR93923

27. chromate transport out via proton antiport
   chromate [cytosol] + H+ [extracellular space] <-> chromate [extracellular space] + H+ [cytosol]
   Genes: ERR2221209.contigs.RAST.CDS.713 or ERR2221209.contigs.RAST.CDS.167
   MetaNetX MNXR79905

28. Deoxyribose transport via ABC system
   ATP [cytosol] + 2-deoxy-D-ribose [extracellular space] + H2O [cytosol] -> ADP [cytosol] + 2-deoxy-D-ribose [cytosol] + H+ [cytosol] + phosphate [cytosol]
   Genes: unknown gene and ERR2221209.contigs.RAST.CDS.1015 and unknown genes
   MetaNetX MNXR53371

29. iron (II) transport via ABC system
   ATP [cytosol] + Fe2+ [extracellular space] + H2O [cytosol] -> ADP [cytosol] + Fe2+ [cytosol] + H+ [cytosol] + phosphate [cytosol]
   Genes: ERR2221209.contigs.RAST.CDS.1740 or ERR2221209.contigs.RAST.CDS.772 or ERR2221209.contigs.RAST.CDS.1728
   MetaNetX MNXR2211

30. iron (III) transport via ABC system, EC 3.6.3.30
   ATP [cytosol] + Fe3+ [extracellular space] + H2O [cytosol] -> ADP [cytosol] + Fe3+ [cytosol] + H+ [cytosol] + phosphate [cytosol]
   MetaNetX MNXR2227

31. formate transport via diffusion
   Formate [extracellular space] <-> Formate [cytosol]

32. D-fructose transport via PEP:Pyr PTS
   D-Fructose [extracellular space] + Phosphoenolpyruvate [cytosol] -> D-Fructose 1-phosphate [cytosol] + Pyruvate [cytosol]
   Genes: (ERR2221209.contigs.RAST.CDS.1519 or ERR2221209.contigs.RAST.CDS.1398 or ERR2221209.contigs.RAST.CDS.958 or ERR2221209.contigs.RAST.CDS.1399) and unknown gene and (ERR2221209.contigs.RAST.CDS.2439 or ERR2221209.contigs.RAST.CDS.2519 or ERR2221209.contigs.RAST.CDS.1482 or ERR2221209.contigs.RAST.CDS.1400 or ERR2221209.contigs.RAST.CDS.1399 or ERR2221209.contigs.RAST.CDS.958 or ERR2221209.contigs.RAST.CDS.1518) and (ERR2221209.contigs.RAST.CDS.958 or ERR2221209.contigs.RAST.CDS.1399 or ERR2221209.contigs.RAST.CDS.2520 or ERR2221209.contigs.RAST.CDS.1398 or ERR2221209.contigs.RAST.CDS.1483 or ERR2221209.contigs.RAST.CDS.1005) and (ERR2221209.contigs.RAST.CDS.3553 or ERR2221209.contigs.RAST.CDS.2270)
   MetaNetX MNXR82881

33. fumarate reversible transport via symport
   Fumarate [extracellular space] + H+ [extracellular space] <-> Fumarate [cytosol] + H+ [cytosol]
   Genes: ERR2221209.contigs.RAST.CDS.2892
   MetaNetX MNXR2345

34. Galactitol transport via PEP:Pyr PTS
   galactitol [extracellular space] + Phosphoenolpyruvate [cytosol] -> Galactitol 1-phosphate [cytosol] + Pyruvate [cytosol]
   Genes: (ERR2221209.contigs.RAST.CDS.3515 or ERR2221209.contigs.RAST.CDS.1213 or ERR2221209.contigs.RAST.CDS.3264 or ERR2221209.contigs.RAST.CDS.953 or ERR2221209.contigs.RAST.CDS.3028 or ERR2221209.contigs.RAST.CDS.3557 or ERR2221209.contigs.RAST.CDS.3420 or ERR2221209.contigs.RAST.CDS.1659 or ERR2221209.contigs.RAST.CDS.457 or ERR2221209.contigs.RAST.CDS.2974 or ERR2221209.contigs.RAST.CDS.1498) and unknown gene and (ERR2221209.contigs.RAST.CDS.3555 or ERR2221209.contigs.RAST.CDS.3421 or ERR2221209.contigs.RAST.CDS.525 or ERR2221209.contigs.RAST.CDS.1496 or ERR2221209.contigs.RAST.CDS.955 or ERR2221209.contigs.RAST.CDS.3261 or ERR2221209.contigs.RAST.CDS.2973 or ERR2221209.contigs.RAST.CDS.1657 or ERR2221209.contigs.RAST.CDS.1211) and (ERR2221209.contigs.RAST.CDS.2270 or ERR2221209.contigs.RAST.CDS.3553) and (ERR2221209.contigs.RAST.CDS.2972 or ERR2221209.contigs.RAST.CDS.1658 or ERR2221209.contigs.RAST.CDS.954 or ERR2221209.contigs.RAST.CDS.1212 or ERR2221209.contigs.RAST.CDS.3266 or ERR2221209.contigs.RAST.CDS.1497)
   MetaNetX MNXR2532

35. D-galactose transport via ABC system, EC 3.6.3.17
   ATP [cytosol] + D-Galactose [extracellular space] + H2O [cytosol] -> ADP [cytosol] + D-Galactose [cytosol] + H+ [cytosol] + phosphate [cytosol]
   MetaNetX MNXR50923

36. D-glucosamine transport via PEP:Pyr PTS
   D-Glucosamine [extracellular space] + Phosphoenolpyruvate [cytosol] -> D-Glucosamine 6-phosphate [cytosol] + Pyruvate [cytosol]
   Genes: unknown gene and (ERR2221209.contigs.RAST.CDS.3553 or ERR2221209.contigs.RAST.CDS.2270)
   MetaNetX MNXR2545

37. Glycoaldehydye reversible transport
   glycolaldehyde [extracellular space] <-> glycolaldehyde [cytosol]
   MetaNetX MNXR2566

38. D-glucose transport via ABC system, EC 3.6.3.17
   ATP [cytosol] + D-glucose [extracellular space] + H2O [cytosol] -> ADP [cytosol] + D-glucose [cytosol] + H+ [cytosol] + phosphate [cytosol]
   Genes: unknown genes and ERR2221209.contigs.RAST.CDS.361
   MetaNetX MNXR93922

39. D-glucose transport via PEP:Pyr PTS
   D-glucose [extracellular space] + Phosphoenolpyruvate [cytosol] -> D-Glucose 6-phosphate [cytosol] + Pyruvate [cytosol]
   Genes: (unknown gene and (ERR2221209.contigs.RAST.CDS.3553 or ERR2221209.contigs.RAST.CDS.2270) and unknown genes or ((ERR2221209.contigs.RAST.CDS.56 or ERR2221209.contigs.RAST.CDS.837) and (ERR2221209.contigs.RAST.CDS.56 or ERR2221209.contigs.RAST.CDS.837))
   MetaNetX MNXR93928

40. L-glutamine transport via ABC system, EC 3.6.3.21
   ATP [cytosol] + L-glutamine [extracellular space] + H2O [cytosol] -> ADP [cytosol] + L-glutamine [cytosol] + H+ [cytosol] + phosphate [cytosol]
   Genes: (ERR2221209.contigs.RAST.CDS.2067 or ERR2221209.contigs.RAST.CDS.1142) and (ERR2221209.contigs.RAST.CDS.2503 or ERR2221209.contigs.RAST.CDS.3345) and unknown gene
   MetaNetX MNXR2704

41. L-glutamate transport via proton symport, reversible
   L-glutamate [extracellular space] + H+ [extracellular space] <-> L-glutamate [cytosol] + H+ [cytosol]
   Genes: ERR2221209.contigs.RAST.CDS.1194 or ERR2221209.contigs.RAST.CDS.2318
   MetaNetX MNXR31615

42. Glycyl-L-asparagine transport via ABC system
   ATP [cytosol] + Glycyl-L-asparagine [extracellular space] + H2O [cytosol] -> ADP [cytosol] + Glycyl-L-asparagine [cytosol] + H+ [cytosol] + phosphate [cytosol]
   Genes: ERR2221209.contigs.RAST.CDS.877 or ERR2221209.contigs.RAST.CDS.871
   MetaNetX MNXR66738

43. Glycyl-L-aspartate transport via ABC system
   ATP [cytosol] + Glycyl-L-aspartate [extracellular space] + H2O [cytosol] -> ADP [cytosol] + Glycyl-L-aspartate [cytosol] + H+ [cytosol] + phosphate [cytosol]
   Genes: ERR2221209.contigs.RAST.CDS.871 or ERR2221209.contigs.RAST.CDS.877
   MetaNetX MNXR66732

44. Glycine betaine transport via ABC system
   ATP [cytosol] + glycine betaine [extracellular space] + H2O [cytosol] -> ADP [cytosol] + glycine betaine [cytosol] + H+ [cytosol] + phosphate [cytosol]
   Genes: ERR2221209.contigs.RAST.CDS.2920 or ERR2221209.contigs.RAST.CDS.1670
   MetaNetX MNXR2744

45. Gly-Cys ABC transporter
   ATP [cytosol] + Gly-Cys [extracellular space] + H2O [cytosol] -> ADP [cytosol] + Gly-Cys [cytosol] + H+ [cytosol] + phosphate [cytosol]
   Genes: ERR2221209.contigs.RAST.CDS.871 or ERR2221209.contigs.RAST.CDS.877
   MetaNetX MNXR29608

46. Glycerol Transport via Channel
   Glycerol [cytosol] <-> Glycerol [extracellular space]
   Genes: ERR2221209.contigs.RAST.CDS.1530
   MetaNetX MNXR100343

47. Glycyl-L-glutamine transport via ABC system
   ATP [cytosol] + Glycyl-L-glutamine [extracellular space] + H2O [cytosol] -> ADP [cytosol] + Glycyl-L-glutamine [cytosol] + H+ [cytosol] + phosphate [cytosol]
   Genes: ERR2221209.contigs.RAST.CDS.871 or ERR2221209.contigs.RAST.CDS.877
   MetaNetX MNXR66739

48. Glycyl-L-glutamate transport via ABC system
   ATP [cytosol] + Glycyl-L-glutamate [extracellular space] + H2O [cytosol] -> ADP [cytosol] + Glycyl-L-glutamate [cytosol] + H+ [cytosol] + phosphate [cytosol]
   Genes: ERR2221209.contigs.RAST.CDS.871 or ERR2221209.contigs.RAST.CDS.877
   MetaNetX MNXR66729

49. Transport of Glycylleucine by the Apical Pept1 Amino Acid Transporters
   Glycylleucine [extracellular space] + H+ [extracellular space] -> Glycylleucine [cytosol] + H+ [cytosol]
   Genes: ERR2221209.contigs.RAST.CDS.871 or ERR2221209.contigs.RAST.CDS.877
   MetaNetX MNXR100350

50. Glycyl-L-methionine transport via ABC system
   ATP [cytosol] + Glycyl-L-methionine [extracellular space] + H2O [cytosol] -> ADP [cytosol] + Glycyl-L-methionine [cytosol] + H+ [cytosol] + phosphate [cytosol]
   Genes: ERR2221209.contigs.RAST.CDS.871 or ERR2221209.contigs.RAST.CDS.877
   MetaNetX MNXR66730

51. Glycyl-L-phenylalanine transport via ABC system
   ATP [cytosol] + Glycylphenylalanine [extracellular space] + H2O [cytosol] -> ADP [cytosol] + Glycylphenylalanine [cytosol] + H+ [cytosol] + phosphate [cytosol]
   Genes: ERR2221209.contigs.RAST.CDS.877 or ERR2221209.contigs.RAST.CDS.871
   MetaNetX MNXR29610

52. Glycyl-L-proline transport via ABC system
   ATP [cytosol] + Glycylproline [extracellular space] + H2O [cytosol] -> ADP [cytosol] + Glycylproline [cytosol] + H+ [cytosol] + phosphate [cytosol]
   Genes: ERR2221209.contigs.RAST.CDS.871 or ERR2221209.contigs.RAST.CDS.877
   MetaNetX MNXR27780

53. Glycyl-L-tyrosine transport via ABC system
   ATP [cytosol] + Glycyl-L-tyrosine [extracellular space] + H2O [cytosol] -> ADP [cytosol] + Glycyl-L-tyrosine [cytosol] + H+ [cytosol] + phosphate [cytosol]
   Genes: ERR2221209.contigs.RAST.CDS.877 or ERR2221209.contigs.RAST.CDS.871
   MetaNetX MNXR29611

54. H2O Transport via Diffusion
   H2O [extracellular space] <-> H2O [cytosol]
   MetaNetX MNXR98641

55. Heme transport via ABC system, EC 3.6.3.41
   ATP [cytosol] + H2O [cytosol] + Protoheme [extracellular space] -> ADP [cytosol] + H+ [cytosol] + Protoheme [cytosol] + phosphate [cytosol]
   MetaNetX MNXR76153

56. Mercury (Hg+2) ABC transporter
   ATP [cytosol] + H2O [cytosol] + Hg2+ [cytosol] -> ADP [cytosol] + H+ [cytosol] + Hg2+ [extracellular space] + phosphate [cytosol]
   Genes: ERR2221209.contigs.RAST.CDS.2198 or ERR2221209.contigs.RAST.CDS.2107 or ERR2221209.contigs.RAST.CDS.546 or ERR2221209.contigs.RAST.CDS.3429
   MetaNetX MNXR2956

57. L-histidine reversible transport via proton symport
   H+ [extracellular space] + L-histidine [extracellular space] <-> H+ [cytosol] + L-histidine [cytosol]
   MetaNetX MNXR2972

58. Hypoxanthine Transport
   Hypoxanthine [extracellular space] <-> Hypoxanthine [cytosol]
   Genes: ERR2221209.contigs.RAST.CDS.659
   MetaNetX MNXR100749

59. Indole transport via proton symport, reversible
   H+ [extracellular space] + Indole [extracellular space] <-> H+ [cytosol] + Indole [cytosol]
   MetaNetX MNXR3104

60. Lactose transport via PEP:Pyr PTS, EC 2.8.3.1
   Lactose [extracellular space] + Phosphoenolpyruvate [cytosol] -> Lactose 6-phosphate [cytosol] + Pyruvate [cytosol]
   Genes: ERR2221209.contigs.RAST.CDS.3214 or ERR2221209.contigs.RAST.CDS.3214
   MetaNetX MNXR3198

61. L-leucine reversible transport via proton symport
   H+ [extracellular space] + L-leucine [extracellular space] <-> H+ [cytosol] + L-leucine [cytosol]
   MetaNetX MNXR3223

62. L-lysine transport out via proton antiport reversible
   H+ [extracellular space] + L-lysine [cytosol] <-> H+ [cytosol] + L-lysine [extracellular space]
   Genes: ERR2221209.contigs.RAST.CDS.235
   MetaNetX MNXR3355

63. L-Lactate Reversible Transport via Proton Symport
   H+ [extracellular space] + L-lactate [extracellular space] <-> H+ [cytosol] + L-lactate [cytosol]
   Genes: ERR2221209.contigs.RAST.CDS.434
   MetaNetX MNXR101277

64. maltohexaose transport via ABC system
   ATP [cytosol] + H2O [cytosol] + Maltohexaose [extracellular space] -> ADP [cytosol] + H+ [cytosol] + Maltohexaose [cytosol] + phosphate [cytosol]
   Genes: ERR2221209.contigs.RAST.CDS.3241
   MetaNetX MNXR55687

65. Maltotriose transport via ABC system, EC 3.6.3
   ATP [cytosol] + H2O [cytosol] + maltotriose [extracellular space] -> ADP [cytosol] + H+ [cytosol] + maltotriose [cytosol] + phosphate [cytosol]
   Genes: unknown genes and ERR2221209.contigs.RAST.CDS.3241
   MetaNetX MNXR55689

66. maltose transport via ABC system, EC 3.6.3.19
   ATP [cytosol] + H2O [cytosol] + Maltose [extracellular space] -> ADP [cytosol] + H+ [cytosol] + Maltose [cytosol] + phosphate [cytosol]
   Genes: (ERR2221209.contigs.RAST.CDS.361 and unknown genes and ERR2221209.contigs.RAST.CDS.3241)
   MetaNetX MNXR3403

67. maltose transport via PEP:Pyr PTS
   Maltose [extracellular space] + Phosphoenolpyruvate [cytosol] -> Maltose 6-phosphate [cytosol] + Pyruvate [cytosol]
   Genes: (ERR2221209.contigs.RAST.CDS.56 or ERR2221209.contigs.RAST.CDS.837) and (ERR2221209.contigs.RAST.CDS.3553 or ERR2221209.contigs.RAST.CDS.2270) and (ERR2221209.contigs.RAST.CDS.837 or ERR2221209.contigs.RAST.CDS.56) and unknown gene
   MetaNetX MNXR3404

68. D-mannose transport via PEP:Pyr PTS
   D-Mannose [extracellular space] + Phosphoenolpyruvate [cytosol] -> D-Mannose 6-phosphate [cytosol] + Pyruvate [cytosol]
   Genes: (ERR2221209.contigs.RAST.CDS.1426 or ERR2221209.contigs.RAST.CDS.2389 or ERR2221209.contigs.RAST.CDS.3533 or ERR2221209.contigs.RAST.CDS.2342 or ERR2221209.contigs.RAST.CDS.326 or ERR2221209.contigs.RAST.CDS.1419 or ERR2221209.contigs.RAST.CDS.2353 or ERR2221209.contigs.RAST.CDS.3182) or ((ERR2221209.contigs.RAST.CDS.2270 or ERR2221209.contigs.RAST.CDS.3553) and (ERR2221209.contigs.RAST.CDS.1429 or ERR2221209.contigs.RAST.CDS.2344 or ERR2221209.contigs.RAST.CDS.2453 or ERR2221209.contigs.RAST.CDS.3568 or ERR2221209.contigs.RAST.CDS.2395 or ERR2221209.contigs.RAST.CDS.2360 or ERR2221209.contigs.RAST.CDS.1506 or ERR2221209.contigs.RAST.CDS.1385 or ERR2221209.contigs.RAST.CDS.3176 or ERR2221209.contigs.RAST.CDS.469 or ERR2221209.contigs.RAST.CDS.1417 or ERR2221209.contigs.RAST.CDS.3531 or ERR2221209.contigs.RAST.CDS.323 or ERR2221209.contigs.RAST.CDS.2343 or ERR2221209.contigs.RAST.CDS.1505) and (ERR2221209.contigs.RAST.CDS.2343 or ERR2221209.contigs.RAST.CDS.3531 or ERR2221209.contigs.RAST.CDS.1417 or ERR2221209.contigs.RAST.CDS.2355 or ERR2221209.contigs.RAST.CDS.1385 or ERR2221209.contigs.RAST.CDS.1506 or ERR2221209.contigs.RAST.CDS.468 or ERR2221209.contigs.RAST.CDS.3569 or ERR2221209.contigs.RAST.CDS.2344) and (ERR2221209.contigs.RAST.CDS.325 or ERR2221209.contigs.RAST.CDS.3181 or ERR2221209.contigs.RAST.CDS.467 or ERR2221209.contigs.RAST.CDS.2354 or ERR2221209.contigs.RAST.CDS.2390 or ERR2221209.contigs.RAST.CDS.3532 or ERR2221209.contigs.RAST.CDS.1418) and unknown gene)
   MetaNetX MNXR3429

69. Melibiose transport in via symport, reversible
   H+ [extracellular space] + Melibiose [extracellular space] <-> H+ [cytosol] + Melibiose [cytosol]
   Genes: ERR2221209.contigs.RAST.CDS.2952 or ERR2221209.contigs.RAST.CDS.2951
   MetaNetX MNXR3479

70. L-methionyl-L-alanine transport via ABC system
   ATP [cytosol] + H2O [cytosol] + L-methionyl-L-alanine [extracellular space] -> ADP [cytosol] + H+ [cytosol] + L-methionyl-L-alanine [cytosol] + phosphate [cytosol]
   Genes: ERR2221209.contigs.RAST.CDS.877 or ERR2221209.contigs.RAST.CDS.871
   MetaNetX MNXR79907

71. D-methionine transport via ABC system
   ATP [cytosol] + H2O [cytosol] + D-Methionine [extracellular space] -> ADP [cytosol] + H+ [cytosol] + D-Methionine [cytosol] + phosphate [cytosol]
   Genes: (ERR2221209.contigs.RAST.CDS.1141 or ERR2221209.contigs.RAST.CDS.273) and ERR2221209.contigs.RAST.CDS.275 and unknown gene
   MetaNetX MNXR3489

72. L-methionine S-oxide transport via ABC system
   ATP [cytosol] + H2O [cytosol] + L-Methionine Sulfoxide [extracellular space] -> ADP [cytosol] + H+ [cytosol] + L-Methionine Sulfoxide [cytosol] + phosphate [cytosol]
   Genes: ERR2221209.contigs.RAST.CDS.275 and (ERR2221209.contigs.RAST.CDS.273 or ERR2221209.contigs.RAST.CDS.1141) and unknown gene
   MetaNetX MNXR3496

73. L-methionine R-oxide transport via ABC system
   ATP [cytosol] + H2O [cytosol] + L-methionine-R-sulfoxide [extracellular space] -> ADP [cytosol] + H+ [cytosol] + L-methionine-R-sulfoxide [cytosol] + phosphate [cytosol]
   Genes: ERR2221209.contigs.RAST.CDS.275 and (ERR2221209.contigs.RAST.CDS.1141 or ERR2221209.contigs.RAST.CDS.273) and unknown gene
   MetaNetX MNXR27805

74. L-methionine transport via ABC system
   ATP [cytosol] + H2O [cytosol] + L-methionine [extracellular space] -> ADP [cytosol] + H+ [cytosol] + L-methionine [cytosol] + phosphate [cytosol]
   Genes: ERR2221209.contigs.RAST.CDS.275 and (ERR2221209.contigs.RAST.CDS.1141 or ERR2221209.contigs.RAST.CDS.273) and unknown gene
   MetaNetX MNXR3503

75. Menaquinone secretion (menaquinone 7)
   Menaquinone 7 [extracellular space] -> Menaquinone 7 [cytosol]
   MetaNetX MNXR80882

76. mannitol transport via PEP:Pyr PTS
   D-Mannitol [extracellular space] + Phosphoenolpyruvate [cytosol] -> D-Mannitol 1-phosphate [cytosol] + Pyruvate [cytosol]
   Genes: unknown gene and (ERR2221209.contigs.RAST.CDS.3585 or ERR2221209.contigs.RAST.CDS.2625 or ERR2221209.contigs.RAST.CDS.1452 or ERR2221209.contigs.RAST.CDS.2733 or ERR2221209.contigs.RAST.CDS.1442) and (ERR2221209.contigs.RAST.CDS.1442 or ERR2221209.contigs.RAST.CDS.2733 or ERR2221209.contigs.RAST.CDS.1452 or ERR2221209.contigs.RAST.CDS.3585 or ERR2221209.contigs.RAST.CDS.2625) and (ERR2221209.contigs.RAST.CDS.1115 or ERR2221209.contigs.RAST.CDS.1717 or ERR2221209.contigs.RAST.CDS.2730 or ERR2221209.contigs.RAST.CDS.2734 or ERR2221209.contigs.RAST.CDS.1454 or ERR2221209.contigs.RAST.CDS.1442 or ERR2221209.contigs.RAST.CDS.1452 or ERR2221209.contigs.RAST.CDS.3585 or ERR2221209.contigs.RAST.CDS.2625) and (ERR2221209.contigs.RAST.CDS.3553 or ERR2221209.contigs.RAST.CDS.2270)
   MetaNetX MNXR38088

77. manganese transport in via proton symport
   H+ [extracellular space] + Mn2+ [extracellular space] -> H+ [cytosol] + Mn2+ [cytosol]
   MetaNetX MNXR69476

78. Sodium Proton Antiporter (H:Na Is 1:1)
   H+ [extracellular space] + Sodium [cytosol] <-> H+ [cytosol] + Sodium [extracellular space]
   Genes: (ERR2221209.contigs.RAST.CDS.1293 or ERR2221209.contigs.RAST.CDS.833) or (unknown gene and (ERR2221209.contigs.RAST.CDS.1293 or ERR2221209.contigs.RAST.CDS.833))
   MetaNetX MNXR101803

79. Transport of Ammonium ion, EC 3.2.1.18
   Ammonium [extracellular space] <-> Ammonium [cytosol]
   MetaNetX MNXR82602

80. O2 transport in via diffusion
   O2 [extracellular space] -> O2 [cytosol]

81. Octadecanoate transport via proton symport
   H+ [extracellular space] + octadecanoate (n-C18:0) [extracellular space] -> H+ [cytosol] + octadecanoate (n-C18:0) [cytosol]
   MetaNetX MNXR3943

82. Oxalate secretion by diffusion
   oxalate(2-) [cytosol] -> oxalate(2-) [extracellular space]

83. Lead (Pb+2) ABC transporter
   ATP [cytosol] + H2O [cytosol] + Lead [cytosol] -> ADP [cytosol] + H+ [cytosol] + Lead [extracellular space] + phosphate [cytosol]
   Genes: ERR2221209.contigs.RAST.CDS.3429 or ERR2221209.contigs.RAST.CDS.2107 or ERR2221209.contigs.RAST.CDS.546 or ERR2221209.contigs.RAST.CDS.2198
   MetaNetX MNXR94339

84. L-phenylalanine reversible transport via proton symport
   H+ [extracellular space] + L-phenylalanine [extracellular space] <-> H+ [cytosol] + L-phenylalanine [cytosol]
   MetaNetX MNXR29122

85. phosphate transport via ABC system, EC 3.6.3.27
   ATP [cytosol] + H2O [cytosol] + phosphate [extracellular space] -> ADP [cytosol] + H+ [cytosol] + 2 phosphate [cytosol]
   Genes: ERR2221209.contigs.RAST.CDS.1582 and ERR2221209.contigs.RAST.CDS.1584 and (ERR2221209.contigs.RAST.CDS.1581 or ERR2221209.contigs.RAST.CDS.770 or ERR2221209.contigs.RAST.CDS.771) and ERR2221209.contigs.RAST.CDS.1583
   MetaNetX MNXR4293

86. PIt7ir
   3 Sodium [extracellular space] + phosphate [extracellular space] -> 3 Sodium [cytosol] + phosphate [cytosol]
   Genes: ERR2221209.contigs.RAST.CDS.3198 or ERR2221209.contigs.RAST.CDS.3095 or ERR2221209.contigs.RAST.CDS.1485

87. L-proline transport via ABC system
   ATP [cytosol] + H2O [cytosol] + L-proline [extracellular space] -> ADP [cytosol] + H+ [cytosol] + phosphate [cytosol] + L-proline [cytosol]
   Genes: ERR2221209.contigs.RAST.CDS.2920 or ERR2221209.contigs.RAST.CDS.1670
   MetaNetX MNXR4453

88. proline transporter
   Sodium [extracellular space] + L-proline [extracellular space] <-> Sodium [cytosol] + L-proline [cytosol]
   Genes: ERR2221209.contigs.RAST.CDS.779
   MetaNetX MNXR4455

89. Putrescine-ABC transport, EC 3.6.3.31
   ATP [cytosol] + H2O [cytosol] + Putrescine [extracellular space] -> ADP [cytosol] + H+ [cytosol] + phosphate [cytosol] + Putrescine [cytosol]
   Genes: unknown gene and ERR2221209.contigs.RAST.CDS.1725 and ERR2221209.contigs.RAST.CDS.1726 and unknown genes and (ERR2221209.contigs.RAST.CDS.1724 or ERR2221209.contigs.RAST.CDS.795)
   MetaNetX MNXR29076

90. riboflavin transport in via proton symport reversible
   H+ [extracellular space] + Riboflavin [extracellular space] <-> H+ [cytosol] + Riboflavin [cytosol]
   Genes: ERR2221209.contigs.RAST.CDS.3579
   MetaNetX MNXR4624

91. L-rhamnose transport via proton symport
   H+ [extracellular space] + L-Rhamnose [extracellular space] <-> H+ [cytosol] + L-Rhamnose [cytosol]
   Genes: ERR2221209.contigs.RAST.CDS.1828
   MetaNetX MNXR4632

92. salicin transport via PEP:Pyr PTS
   Phosphoenolpyruvate [cytosol] + Salicin [extracellular space] -> Pyruvate [cytosol] + Salicin 6-phosphate [cytosol]
   Genes: unknown gene and (ERR2221209.contigs.RAST.CDS.3598 or ERR2221209.contigs.RAST.CDS.408 or ERR2221209.contigs.RAST.CDS.2057 or ERR2221209.contigs.RAST.CDS.839 or ERR2221209.contigs.RAST.CDS.135 or ERR2221209.contigs.RAST.CDS.1422) and (ERR2221209.contigs.RAST.CDS.2057 or ERR2221209.contigs.RAST.CDS.3598 or ERR2221209.contigs.RAST.CDS.408 or ERR2221209.contigs.RAST.CDS.1422 or ERR2221209.contigs.RAST.CDS.839 or ERR2221209.contigs.RAST.CDS.135) and (ERR2221209.contigs.RAST.CDS.2057 or ERR2221209.contigs.RAST.CDS.408 or ERR2221209.contigs.RAST.CDS.3598 or ERR2221209.contigs.RAST.CDS.1422 or ERR2221209.contigs.RAST.CDS.135 or ERR2221209.contigs.RAST.CDS.839) and (ERR2221209.contigs.RAST.CDS.3553 or ERR2221209.contigs.RAST.CDS.2270)
   MetaNetX MNXR55898

93. D sorbitol transport via PEPPyr PTS
   Phosphoenolpyruvate [cytosol] + D-glucitol [extracellular space] -> Pyruvate [cytosol] + D-Sorbitol 6-phosphate [cytosol]
   Genes: (ERR2221209.contigs.RAST.CDS.1127 or ERR2221209.contigs.RAST.CDS.1897 or ERR2221209.contigs.RAST.CDS.1645 or ERR2221209.contigs.RAST.CDS.395) and (ERR2221209.contigs.RAST.CDS.3049 or ERR2221209.contigs.RAST.CDS.1896 or ERR2221209.contigs.RAST.CDS.1646 or ERR2221209.contigs.RAST.CDS.1128 or ERR2221209.contigs.RAST.CDS.3056) and unknown gene and (ERR2221209.contigs.RAST.CDS.2270 or ERR2221209.contigs.RAST.CDS.3553) and (ERR2221209.contigs.RAST.CDS.1129 or ERR2221209.contigs.RAST.CDS.1895 or ERR2221209.contigs.RAST.CDS.3232 or ERR2221209.contigs.RAST.CDS.1615 or ERR2221209.contigs.RAST.CDS.1649)
   MetaNetX MNXR4785

94. L-serine reversible transport via proton symport
   H+ [extracellular space] + L-serine [extracellular space] <-> H+ [cytosol] + L-serine [cytosol]
   MetaNetX MNXR104352

95. sulfate transport in via proton symport
   H+ [extracellular space] + sulfate [extracellular space] <-> H+ [cytosol] + sulfate [cytosol]
   MetaNetX MNXR4870

96. spermidine transport via ABC system, EC 3.6.3.31
   ATP [cytosol] + H2O [cytosol] + Spermidine [extracellular space] -> ADP [cytosol] + H+ [cytosol] + phosphate [cytosol] + Spermidine [cytosol]
   Genes: (ERR2221209.contigs.RAST.CDS.1724 or ERR2221209.contigs.RAST.CDS.795) and unknown gene and ERR2221209.contigs.RAST.CDS.1725 and unknown genes and ERR2221209.contigs.RAST.CDS.1726
   MetaNetX MNXR29075

97. succinate transport via proton symport
   H+ [extracellular space] + Succinate [extracellular space] <-> H+ [cytosol] + Succinate [cytosol]
   MetaNetX MNXR4949

98. sucrose transport via PEP:Pyr PTS, EC 2.7.1.69
   Phosphoenolpyruvate [cytosol] + Sucrose [extracellular space] -> Pyruvate [cytosol] + Sucrose 6-phosphate [cytosol]
   Genes: unknown gene and (ERR2221209.contigs.RAST.CDS.3251 or ERR2221209.contigs.RAST.CDS.3275) and (ERR2221209.contigs.RAST.CDS.2270 or ERR2221209.contigs.RAST.CDS.3553) and (ERR2221209.contigs.RAST.CDS.3275 or ERR2221209.contigs.RAST.CDS.3251)
   MetaNetX MNXR4963

99. Thiamine Transport in via Proton Antiport
   H+ [cytosol] + Thiamin [extracellular space] <-> H+ [extracellular space] + Thiamin [cytosol]
   MetaNetX MNXR104829

100. trehalose transport via PEP:Pyr PTS, EC 2.7.1.69
   Phosphoenolpyruvate [cytosol] + Trehalose [extracellular space] -> Pyruvate [cytosol] + alpha,alpha-Trehalose 6-phosphate [cytosol]
   Genes: (ERR2221209.contigs.RAST.CDS.3553 or ERR2221209.contigs.RAST.CDS.2270) and unknown genes
   MetaNetX MNXR5126

101. L-tyrosine reversible transport via proton symport
   H+ [extracellular space] + L-tyrosine [extracellular space] <-> H+ [cytosol] + L-tyrosine [cytosol]
   MetaNetX MNXR5180

102. D-Xylose Reversible Transport
   aldehydo-D-xylose [extracellular space] <-> aldehydo-D-xylose [cytosol]
   Genes: ERR2221209.contigs.RAST.CDS.1919 or ERR2221209.contigs.RAST.CDS.2862 or ERR2221209.contigs.RAST.CDS.1000 or ERR2221209.contigs.RAST.CDS.3235 or ERR2221209.contigs.RAST.CDS.1447 or ERR2221209.contigs.RAST.CDS.1222
   MetaNetX MNXR105270

103. zinc transport via ABC system, EC 3.6.3.5
   ATP [cytosol] + H2O [cytosol] + Zinc [extracellular space] -> ADP [cytosol] + H+ [cytosol] + phosphate [cytosol] + Zinc [cytosol]
   Genes: ERR2221209.contigs.RAST.CDS.2124 and ERR2221209.contigs.RAST.CDS.2123 and ERR2221209.contigs.RAST.CDS.2122
   MetaNetX MNXR5385

104. Major Facilitator (Mfs) Tcdb:2.A.18.6.3
   L-glutamate [extracellular space] + Sodium [extracellular space] -> L-glutamate [cytosol] + Sodium [cytosol]
   Genes: ERR2221209.contigs.RAST.CDS.2318 or ERR2221209.contigs.RAST.CDS.1194

105. Y+Lat2 Utilized Transport
   L-arginine [extracellular space] + Ornithine [cytosol] <-> L-arginine [cytosol] + Ornithine [extracellular space]
   Genes: ERR2221209.contigs.RAST.CDS.1760 or ERR2221209.contigs.RAST.CDS.3392
   MetaNetX MNXR30738

106. Major Facilitator(MFS) TCDB:2.A.1.14.6
   Chloride [extracellular space] <-> Chloride [cytosol]
   Genes: ERR2221209.contigs.RAST.CDS.2377
   MetaNetX MNXR1218

107. Copper transport via ABC system, EC 3.6.3.4
   ATP [cytosol] + Cu2+ [extracellular space] + H2O [cytosol] -> ADP [cytosol] + Cu2+ [cytosol] + H+ [cytosol] + phosphate [cytosol]
   Genes: ERR2221209.contigs.RAST.CDS.2198 or ERR2221209.contigs.RAST.CDS.3429 or ERR2221209.contigs.RAST.CDS.546 or ERR2221209.contigs.RAST.CDS.2107
   MetaNetX MNXR19990

108. Copper export via ATPase, EC 3.6.3, 3.6.3.4
   ATP [cytosol] + Cu2+ [cytosol] + H2O [cytosol] -> ADP [cytosol] + Cu2+ [extracellular space] + H+ [cytosol] + phosphate [cytosol]
   Genes: ERR2221209.contigs.RAST.CDS.2198 or ERR2221209.contigs.RAST.CDS.2107 or ERR2221209.contigs.RAST.CDS.546 or ERR2221209.contigs.RAST.CDS.3429
   MetaNetX MNXR19990

109. potassium transport via uniport reversible (facilitated diffusion)
   potassium [extracellular space] <-> potassium [cytosol]
   MetaNetX MNXR3189

110. potassium proton antiporter irreversible
   H+ [extracellular space] + potassium [cytosol] -> H+ [cytosol] + potassium [extracellular space]
   Genes: ERR2221209.contigs.RAST.CDS.3340 or ERR2221209.contigs.RAST.CDS.768 or (ERR2221209.contigs.RAST.CDS.3341 or ERR2221209.contigs.RAST.CDS.769)

111. magnesium transport via ABC system, EC 3.6.3.2
   ATP [cytosol] + H2O [cytosol] + magnesium [extracellular space] -> ADP [cytosol] + H+ [cytosol] + magnesium [cytosol] + phosphate [cytosol]
   MetaNetX MNXR3513

112. magnesium transport in/out via permease (no H+)
   magnesium [cytosol] <-> magnesium [extracellular space]
   Genes: ERR2221209.contigs.RAST.CDS.2050 or ERR2221209.contigs.RAST.CDS.3128
   MetaNetX MNXR3516

113. D-ribose transport out via ABC system
   ATP [cytosol] + H2O [cytosol] + D-ribose [cytosol] -> ADP [cytosol] + H+ [cytosol] + phosphate [cytosol] + D-ribose [extracellular space]
   Genes: unknown genes and ERR2221209.contigs.RAST.CDS.1015
   MetaNetX MNXR69860

114. D-ribose transport via ABC system, EC 3.6.3.17
   ATP [cytosol] + H2O [cytosol] + D-ribose [extracellular space] -> ADP [cytosol] + H+ [cytosol] + phosphate [cytosol] + D-ribose [cytosol]
   Genes: unknown genes and ERR2221209.contigs.RAST.CDS.1015 and unknown gene
   MetaNetX MNXR69860

Genes: ERR2221209.contigs.RAST.CDS.3191, ERR2221209.contigs.RAST.CDS.2270, ERR2221209.contigs.RAST.CDS.3553, ERR2221209.contigs.RAST.CDS.871, ERR2221209.contigs.RAST.CDS.877, ERR2221209.contigs.RAST.CDS.839, ERR2221209.contigs.RAST.CDS.135, ERR2221209.contigs.RAST.CDS.1422, ERR2221209.contigs.RAST.CDS.3598, ERR2221209.contigs.RAST.CDS.408, ERR2221209.contigs.RAST.CDS.2057, ERR2221209.contigs.RAST.CDS.361, ERR2221209.contigs.RAST.CDS.2159, ERR2221209.contigs.RAST.CDS.2158, ERR2221209.contigs.RAST.CDS.685, ERR2221209.contigs.RAST.CDS.805, ERR2221209.contigs.RAST.CDS.3168, ERR2221209.contigs.RAST.CDS.3429, ERR2221209.contigs.RAST.CDS.546, ERR2221209.contigs.RAST.CDS.2107, ERR2221209.contigs.RAST.CDS.2198, ERR2221209.contigs.RAST.CDS.1784, ERR2221209.contigs.RAST.CDS.3455, ERR2221209.contigs.RAST.CDS.365, ERR2221209.contigs.RAST.CDS.3453, ERR2221209.contigs.RAST.CDS.364, ERR2221209.contigs.RAST.CDS.3454, ERR2221209.contigs.RAST.CDS.1669, ERR2221209.contigs.RAST.CDS.2050, ERR2221209.contigs.RAST.CDS.3128, ERR2221209.contigs.RAST.CDS.713, ERR2221209.contigs.RAST.CDS.167, ERR2221209.contigs.RAST.CDS.1015, ERR2221209.contigs.RAST.CDS.1740, ERR2221209.contigs.RAST.CDS.772, ERR2221209.contigs.RAST.CDS.1728, ERR2221209.contigs.RAST.CDS.1519, ERR2221209.contigs.RAST.CDS.1398, ERR2221209.contigs.RAST.CDS.958, ERR2221209.contigs.RAST.CDS.1399, ERR2221209.contigs.RAST.CDS.2439, ERR2221209.contigs.RAST.CDS.2519, ERR2221209.contigs.RAST.CDS.1482, ERR2221209.contigs.RAST.CDS.1400, ERR2221209.contigs.RAST.CDS.1518, ERR2221209.contigs.RAST.CDS.2520, ERR2221209.contigs.RAST.CDS.1483, ERR2221209.contigs.RAST.CDS.1005, ERR2221209.contigs.RAST.CDS.2892, ERR2221209.contigs.RAST.CDS.3515, ERR2221209.contigs.RAST.CDS.1213, ERR2221209.contigs.RAST.CDS.3264, ERR2221209.contigs.RAST.CDS.953, ERR2221209.contigs.RAST.CDS.3028, ERR2221209.contigs.RAST.CDS.3557, ERR2221209.contigs.RAST.CDS.3420, ERR2221209.contigs.RAST.CDS.1659, ERR2221209.contigs.RAST.CDS.457, ERR2221209.contigs.RAST.CDS.2974, ERR2221209.contigs.RAST.CDS.1498, ERR2221209.contigs.RAST.CDS.3555, ERR2221209.contigs.RAST.CDS.3421, ERR2221209.contigs.RAST.CDS.525, ERR2221209.contigs.RAST.CDS.1496, ERR2221209.contigs.RAST.CDS.955, ERR2221209.contigs.RAST.CDS.3261, ERR2221209.contigs.RAST.CDS.2973, ERR2221209.contigs.RAST.CDS.1657, ERR2221209.contigs.RAST.CDS.1211, ERR2221209.contigs.RAST.CDS.2972, ERR2221209.contigs.RAST.CDS.1658, ERR2221209.contigs.RAST.CDS.954, ERR2221209.contigs.RAST.CDS.1212, ERR2221209.contigs.RAST.CDS.3266, ERR2221209.contigs.RAST.CDS.1497, ERR2221209.contigs.RAST.CDS.56, ERR2221209.contigs.RAST.CDS.837, ERR2221209.contigs.RAST.CDS.2067, ERR2221209.contigs.RAST.CDS.1142, ERR2221209.contigs.RAST.CDS.2503, ERR2221209.contigs.RAST.CDS.3345, ERR2221209.contigs.RAST.CDS.1194, ERR2221209.contigs.RAST.CDS.2318, ERR2221209.contigs.RAST.CDS.2920, ERR2221209.contigs.RAST.CDS.1670, ERR2221209.contigs.RAST.CDS.1530, ERR2221209.contigs.RAST.CDS.659, ERR2221209.contigs.RAST.CDS.3340, ERR2221209.contigs.RAST.CDS.768, ERR2221209.contigs.RAST.CDS.3341, ERR2221209.contigs.RAST.CDS.769, ERR2221209.contigs.RAST.CDS.3214, ERR2221209.contigs.RAST.CDS.235, ERR2221209.contigs.RAST.CDS.434, ERR2221209.contigs.RAST.CDS.3241, ERR2221209.contigs.RAST.CDS.1426, ERR2221209.contigs.RAST.CDS.2389, ERR2221209.contigs.RAST.CDS.3533, ERR2221209.contigs.RAST.CDS.2342, ERR2221209.contigs.RAST.CDS.326, ERR2221209.contigs.RAST.CDS.1419, ERR2221209.contigs.RAST.CDS.2353, ERR2221209.contigs.RAST.CDS.3182, ERR2221209.contigs.RAST.CDS.1429, ERR2221209.contigs.RAST.CDS.2344, ERR2221209.contigs.RAST.CDS.2453, ERR2221209.contigs.RAST.CDS.3568, ERR2221209.contigs.RAST.CDS.2395, ERR2221209.contigs.RAST.CDS.2360, ERR2221209.contigs.RAST.CDS.1506, ERR2221209.contigs.RAST.CDS.1385, ERR2221209.contigs.RAST.CDS.3176, ERR2221209.contigs.RAST.CDS.469, ERR2221209.contigs.RAST.CDS.1417, ERR2221209.contigs.RAST.CDS.3531, ERR2221209.contigs.RAST.CDS.323, ERR2221209.contigs.RAST.CDS.2343, ERR2221209.contigs.RAST.CDS.1505, ERR2221209.contigs.RAST.CDS.2355, ERR2221209.contigs.RAST.CDS.468, ERR2221209.contigs.RAST.CDS.3569, ERR2221209.contigs.RAST.CDS.325, ERR2221209.contigs.RAST.CDS.3181, ERR2221209.contigs.RAST.CDS.467, ERR2221209.contigs.RAST.CDS.2354, ERR2221209.contigs.RAST.CDS.2390, ERR2221209.contigs.RAST.CDS.3532, ERR2221209.contigs.RAST.CDS.1418, ERR2221209.contigs.RAST.CDS.2952, ERR2221209.contigs.RAST.CDS.2951, ERR2221209.contigs.RAST.CDS.1141, ERR2221209.contigs.RAST.CDS.273, ERR2221209.contigs.RAST.CDS.275, ERR2221209.contigs.RAST.CDS.3585, ERR2221209.contigs.RAST.CDS.2625, ERR2221209.contigs.RAST.CDS.1452, ERR2221209.contigs.RAST.CDS.2733, ERR2221209.contigs.RAST.CDS.1442, ERR2221209.contigs.RAST.CDS.1115, ERR2221209.contigs.RAST.CDS.1717, ERR2221209.contigs.RAST.CDS.2730, ERR2221209.contigs.RAST.CDS.2734, ERR2221209.contigs.RAST.CDS.1454, ERR2221209.contigs.RAST.CDS.1293, ERR2221209.contigs.RAST.CDS.833, ERR2221209.contigs.RAST.CDS.1582, ERR2221209.contigs.RAST.CDS.1584, ERR2221209.contigs.RAST.CDS.1581, ERR2221209.contigs.RAST.CDS.770, ERR2221209.contigs.RAST.CDS.771, ERR2221209.contigs.RAST.CDS.1583, ERR2221209.contigs.RAST.CDS.3198, ERR2221209.contigs.RAST.CDS.3095, ERR2221209.contigs.RAST.CDS.1485, ERR2221209.contigs.RAST.CDS.779, ERR2221209.contigs.RAST.CDS.1725, ERR2221209.contigs.RAST.CDS.1726, ERR2221209.contigs.RAST.CDS.1724, ERR2221209.contigs.RAST.CDS.795, ERR2221209.contigs.RAST.CDS.3579, ERR2221209.contigs.RAST.CDS.1828, ERR2221209.contigs.RAST.CDS.1127, ERR2221209.contigs.RAST.CDS.1897, ERR2221209.contigs.RAST.CDS.1645, ERR2221209.contigs.RAST.CDS.395, ERR2221209.contigs.RAST.CDS.3049, ERR2221209.contigs.RAST.CDS.1896, ERR2221209.contigs.RAST.CDS.1646, ERR2221209.contigs.RAST.CDS.1128, ERR2221209.contigs.RAST.CDS.3056, ERR2221209.contigs.RAST.CDS.1129, ERR2221209.contigs.RAST.CDS.1895, ERR2221209.contigs.RAST.CDS.3232, ERR2221209.contigs.RAST.CDS.1615, ERR2221209.contigs.RAST.CDS.1649, ERR2221209.contigs.RAST.CDS.3251, ERR2221209.contigs.RAST.CDS.3275, ERR2221209.contigs.RAST.CDS.1919, ERR2221209.contigs.RAST.CDS.2862, ERR2221209.contigs.RAST.CDS.1000, ERR2221209.contigs.RAST.CDS.3235, ERR2221209.contigs.RAST.CDS.1447, ERR2221209.contigs.RAST.CDS.1222, ERR2221209.contigs.RAST.CDS.2124, ERR2221209.contigs.RAST.CDS.2123, ERR2221209.contigs.RAST.CDS.2122, ERR2221209.contigs.RAST.CDS.1760, ERR2221209.contigs.RAST.CDS.3392, ERR2221209.contigs.RAST.CDS.2377

Subsystem: Transport, extracellular